Arginine and proline metabolism in Blautia nov ERR2230064
Subsystem of AGORA2 Blautia nov ERR2230064, a genome-scale metabolic model of Blautia nov ERR2230064, version 2.01. It holds 14 reactions and 19 genes.

1. 5-Aminopentanoate:lipoate oxidoreductase (cyclizing) (5APTLPO), EC 1.4.1.12, 1.21.4.1
   5-Aminopentanoate + Lipoate <=> dihydrolipoate + H+ + D-proline  (cytosol)
   Genes: ERR2230064.contigs.RAST.CDS.880

2. 5-deoxyadenosine nuclosidase (5DOAN)
   5-Deoxyadenosine + H2O => 5-deoxyribose + Adenine  (cytosol)

3. acetylornithine transaminase (ACOTA), EC 2.6.1.11
   N(2)-acetyl-L-ornithine + 2-Oxoglutarate <=> 2-acetamido-5-oxopentanoate + L-glutamate  (cytosol)
   Genes: ERR2230064.contigs.RAST.CDS.2008 or ERR2230064.contigs.RAST.CDS.937

4. glutamate 5-kinase (GLU5K), EC 2.7.2.11
   ATP + L-glutamate => ADP + L-Glutamate 5-phosphate  (cytosol)
   Genes: ERR2230064.contigs.RAST.CDS.2150

5. Glutamate-5-semialdehyde dehydrogenase, reversible (G5SDr), EC 1.2.1.41
   L-Glutamate 5-phosphate + H+ + NADPH <=> L-Glutamate 5-semialdehyde + NADP+ + phosphate  (cytosol)
   Genes: ERR2230064.contigs.RAST.CDS.2147

6. ornithine transacetylase (ORNTAC), EC 2.3.1.35
   N(2)-acetyl-L-ornithine + L-glutamate <=> N-acetyl-L-glutamate(2-) + Ornithine  (cytosol)
   Genes: ERR2230064.contigs.RAST.CDS.935

7. acetylglutamate kinase (ACGK), EC 2.7.2.8
   N-acetyl-L-glutamate(2-) + ATP => N-acetyl-L-gamma-glutamyl phosphate(3-) + ADP  (cytosol)
   Genes: ERR2230064.contigs.RAST.CDS.936

8. arginine decarboxylase (ARGDC), EC 4.1.1.19
   L-arginine + H+ => agmatinium(2+) + CO2  (cytosol)
   Genes: ERR2230064.contigs.RAST.CDS.1421 or ERR2230064.contigs.RAST.CDS.1104

9. agmatinase (AGMT), EC 3.5.3.11
   agmatinium(2+) + H2O => Putrescine + Urea  (cytosol)
   Genes: ERR2230064.contigs.RAST.CDS.1419

10. Carbamate kinase (CBMKr), EC 2.7.2.2
   ATP + CO2 + Ammonium <=> ADP + Carbamoyl phosphate + 2 H+  (cytosol)
   Genes: ERR2230064.contigs.RAST.CDS.2106 or ERR2230064.contigs.RAST.CDS.2358

11. L-Erythro-4-Hydroxyglutamate:2-Oxoglutarate Aminotransferase (EHGLAT), EC 2.6.1.1
   2-Oxoglutarate + erythro-4-hydroxy-L-glutamate(1-) => 4-hydroxy-2-oxoglutarate(2-) + L-glutamate  (cytosol)
   Genes: ERR2230064.contigs.RAST.CDS.2529 or ERR2230064.contigs.RAST.CDS.1294 or ERR2230064.contigs.RAST.CDS.2799 or ERR2230064.contigs.RAST.CDS.1202

12. methylthioadenosine nucleosidase (MTAN), EC 3.2.2.16
   5-Methylthioadenosine + H2O => 5-Methylthio-D-ribose + Adenine  (cytosol)
   Genes: (ERR2230064.contigs.RAST.CDS.1762 or ERR2230064.contigs.RAST.CDS.1659) and (ERR2230064.contigs.RAST.CDS.1659 or ERR2230064.contigs.RAST.CDS.1762)

13. L-ProlineNADP+ 5-oxidoreductase (P5CRyr), EC 1.5.1.2
   NADP+ + L-proline <=> 1-Pyrroline-5-carboxylate + 2 H+ + NADPH  (cytosol)
   Genes: ERR2230064.contigs.RAST.CDS.877

14. L-ProlineNAD+ 5-Oxidoreductase (PRO1x), EC 1.5.1.2, 1.5.99.8
   NAD+ + L-proline => 1-Pyrroline-5-carboxylate + 2 H+ + NADH  (cytosol)
   Genes: ERR2230064.contigs.RAST.CDS.877

Genes: ERR2230064.contigs.RAST.CDS.880, ERR2230064.contigs.RAST.CDS.936, ERR2230064.contigs.RAST.CDS.2008, ERR2230064.contigs.RAST.CDS.937, ERR2230064.contigs.RAST.CDS.1419, ERR2230064.contigs.RAST.CDS.1421, ERR2230064.contigs.RAST.CDS.1104, ERR2230064.contigs.RAST.CDS.2106, ERR2230064.contigs.RAST.CDS.2358, ERR2230064.contigs.RAST.CDS.2529, ERR2230064.contigs.RAST.CDS.1294, ERR2230064.contigs.RAST.CDS.2799, ERR2230064.contigs.RAST.CDS.1202, ERR2230064.contigs.RAST.CDS.2147, ERR2230064.contigs.RAST.CDS.2150, ERR2230064.contigs.RAST.CDS.1762, ERR2230064.contigs.RAST.CDS.1659, ERR2230064.contigs.RAST.CDS.935, ERR2230064.contigs.RAST.CDS.877